One subsystem of ecModel (Yeast-Species-GEMs, ec_yHMPu5000034710_Kluyveromyces_dobzhanskii_GEM), a genome-scale metabolic model of an organism that the file does not name: 930 reactions and 256 genes (part 1 of 6).

- 2-dehydropantoate + H+ + NADPH -> (R)-pantoate + NADP(+) in the cytoplasm. 2-dehydropantoate 2-reductase (EC 1.1.1.169), encoded by A0A0A8L2K1_9SACH.
- (R)-pantoate + ATP + beta-alanine -> (R)-pantothenate + AMP + diphosphate + H+ in the cytoplasm. pantothenate synthase (EC 6.3.2.1), encoded by A0A0A8KZ69_9SACH or A0A0A8L0G3_9SACH or A0A0A8L955_9SACH or A0A0A8L2X9_9SACH or A0A0A8L1M6_9SACH.
- acetaldehyde + H2O + NADP(+) -> acetate + 2 H+ + NADPH in the cytoplasm. aldehyde dehydrogenase (acetaldehyde, NADP) (EC 1.2.1.4), encoded by A0A0A8L867_9SACH or A0A0A8L498_9SACH or A0A0A8L7U3_9SACH.
- acetate + ATP + CoA -> pmet_r_0112 in the cytoplasm. acetyl-CoA synthetase (arm), encoded by A0A0A8L845_9SACH or A0A0A8L7A8_9SACH.
- pmet_r_0112 + 4.1708e-06 prot_A0A0A8L845 -> acetyl-CoA + AMP + diphosphate in the cytoplasm. acetyl-CoA synthetase (No1), encoded by A0A0A8L845_9SACH.
- 3-methyl-2-oxobutanoate + acetyl-CoA + H2O -> 2-isopropylmalate + CoA + H+ in the cytoplasm. 2-isopropylmalate synthase (EC 2.3.3.13), encoded by A0A0A8L4C2_9SACH or A0A0A8LBX6_9SACH.
- 2-isopropylmalate + 2.9965e-05 prot_A0A0A8LCX8 -> 2-isopropylmaleic acid + H2O in the cytoplasm. 2-isopropylmalate hydratase (reversible) (No1), encoded by A0A0A8LCX8_9SACH.
- 2-isopropylmaleic acid + H2O + 2.9965e-05 prot_A0A0A8LCX8 -> 2-isopropylmalate in the cytoplasm. 2-isopropylmalate hydratase (No1), encoded by A0A0A8LCX8_9SACH.
- 2-isopropylmaleic acid + H2O + 2.9965e-05 prot_A0A0A8LCX8 -> (2R,3S)-3-isopropylmalate in the cytoplasm. 3-isopropylmalate dehydratase (reversible) (No1), encoded by A0A0A8LCX8_9SACH.
- (2R,3S)-3-isopropylmalate + 2.9965e-05 prot_A0A0A8LCX8 -> 2-isopropylmaleic acid + H2O in the cytoplasm. 3-isopropylmalate dehydratase (No1), encoded by A0A0A8LCX8_9SACH.
- (2R,3S)-3-isopropylmalate + NAD + 3.0694e-05 prot_A0A0A8L216 -> (2S)-2-isopropyl-3-oxosuccinate + H+ + NADH in the cytoplasm. 3-isopropylmalate dehydrogenase (No1), encoded by A0A0A8L216_9SACH.
- (2S)-2-isopropyl-3-oxosuccinate + H+ + 2.2474e-07 prot_A0A0A8L135 -> 4-methyl-2-oxopentanoate + CO2 in the cytoplasm. 2-oxo-4-methyl-3-carboxypentanoate decarboxylation (No1), encoded by A0A0A8L135_9SACH.
- 4-methyl-2-oxopentanoate + H+ -> 3-methylbutanal + CO2 in the cytoplasm. 4-methyl-2-oxopentanoate decarboxylase (EC 4.1.1.-), encoded by A0A0A8L9G3_9SACH.
- 3-methylbutanal + H+ + NADPH -> isoamylol + NADP(+) in the cytoplasm. aldehyde dehydrogenase (isoamyl alcohol, NADP) (EC 1.1.1.2), encoded by A0A0A8LA43_9SACH.
- H2O + indol-3-ylacetaldehyde + NADP(+) -> 2 H+ + indole-3-acetate + NADPH in the cytoplasm. aldehyde dehydrogenase (indole-3-acetaldehyde, NADP) (EC 1.2.1.4), encoded by A0A0A8L867_9SACH or A0A0A8L498_9SACH or A0A0A8L7U3_9SACH.
- D-glucose 6-phosphate + NADP(+) + 4.8648e-07 prot_A0A0A8L4W9 -> 6-O-phosphono-D-glucono-1,5-lactone + H+ + NADPH in the cytoplasm. glucose 6-phosphate dehydrogenase (No1), encoded by A0A0A8L4W9_9SACH.
- 6-O-phosphono-D-glucono-1,5-lactone + H2O -> 6-phospho-D-gluconate + H+ in the cytoplasm. 6-phosphogluconolactonase (EC 3.1.1.31), encoded by A0A0A8LCZ8_9SACH.
- 6-phospho-D-gluconate + NADP(+) + 3.8052e-06 prot_A0A0A8L0Z7 -> CO2 + D-ribulose 5-phosphate + NADPH in the cytoplasm. phosphogluconate dehydrogenase (No1), encoded by A0A0A8L0Z7_9SACH.
- D-ribulose 5-phosphate -> ribose-5-phosphate in the cytoplasm. ribose-5-phosphate isomerase (EC 5.3.1.6), encoded by A0A0A8LB81_9SACH.
- ATP + ribose-5-phosphate -> AMP + H+ + PRPP in the cytoplasm. phosphoribosylpyrophosphate synthetase (EC 2.7.6.1), encoded by (A0A0A8KZH3_9SACH and A0A0A8L7X8_9SACH) or (A0A0A8KZH3_9SACH and A0A0A8LC49_9SACH) or (A0A0A8L7X8_9SACH and A0A0A8L3R6_9SACH).
- anthranilate + PRPP -> diphosphate + N-(5-phospho-beta-D-ribosyl)anthranilate in the cytoplasm. anthranilate phosphoribosyltransferase (EC 2.4.2.18), encoded by A0A0A8LA53_9SACH.
- N-(5-phospho-beta-D-ribosyl)anthranilate -> 1-(2-carboxyphenylamino)-1-deoxy-D-ribulose 5-phosphate in the cytoplasm. phosphoribosylanthranilate isomerase (EC 5.3.1.24), encoded by A0A0A8L9K3_9SACH.
- 1-(2-carboxyphenylamino)-1-deoxy-D-ribulose 5-phosphate + H+ -> 1-C-(indol-3-yl)glycerol 3-phosphate + CO2 + H2O in the cytoplasm. indole-3-glycerol-phosphate synthase (EC 4.1.1.48, 4.1.3.27), encoded by A0A0A8LCY0_9SACH.
- 1-C-(indol-3-yl)glycerol 3-phosphate + L-serine + 0.012456 prot_A0A0A8L6I0 -> glyceraldehyde 3-phosphate + H2O + L-tryptophan in the cytoplasm. tryptophan synthase (indoleglycerol phosphate) (No1), encoded by A0A0A8L6I0_9SACH.
- glyceraldehyde 3-phosphate + NAD + phosphate + 9.5785e-06 prot_A0A0A8LBQ8 -> 1,3-bisphospho-D-glycerate + H+ + NADH in the cytoplasm. glyceraldehyde-3-phosphate dehydrogenase (No1), encoded by A0A0A8LBQ8_9SACH.
- 1,3-bisphospho-D-glycerate + 5.2411e-07 prot_A0A0A8L780 -> 2,3-bisphospho-D-glyceric acid + H+ in the cytoplasm. diphosphoglyceromutase (No1), encoded by A0A0A8L780_9SACH.
- 2,3-bisphospho-D-glyceric acid + H+ + 5.2411e-07 prot_A0A0A8L780 -> 1,3-bisphospho-D-glycerate in the cytoplasm. diphosphoglyceromutase (reversible) (No1), encoded by A0A0A8L780_9SACH.
- 1,3-bisphospho-D-glycerate + ADP + 2.8842e-07 prot_A0A0A8KZH6 -> 3-phosphonato-D-glycerate(3-) + ATP in the cytoplasm. phosphoglycerate kinase (No1), encoded by A0A0A8KZH6_9SACH.
- 3-phosphonato-D-glycerate(3-) -> pmet_r_0893 in the cytoplasm. phosphoglycerate mutase (arm), encoded by A0A0A8L452_9SACH or A0A0A8L780_9SACH.
- pmet_r_0893 + 5.2411e-07 prot_A0A0A8L452 -> 2-phospho-D-glyceric acid in the cytoplasm. phosphoglycerate mutase (No1), encoded by A0A0A8L452_9SACH.
- 2-phospho-D-glyceric acid -> H2O + phosphoenolpyruvate in the cytoplasm. enolase (EC 4.2.1.11), encoded by A0A0A8L0Z1_9SACH.
- 3-phosphoshikimic acid + phosphoenolpyruvate -> 5-O-(1-carboxyvinyl)-3-phosphoshikimic acid + phosphate in the cytoplasm. 3-phosphoshikimate 1-carboxyvinyltransferase (EC 1.1.1.25, 2.5.1.19, 2.7.1.71, 4.2.1.10, 4.2.3.4), encoded by A0A0A8LD88_9SACH.
- 5-O-(1-carboxyvinyl)-3-phosphoshikimic acid + 0.00031928 prot_A0A0A8L904 -> chorismate + phosphate in the cytoplasm. chorismate synthase (No1), encoded by A0A0A8L904_9SACH.
- chorismate + L-glutamine -> anthranilate + H+ + L-glutamate + pyruvate in the cytoplasm. anthranilate synthase (EC 4.1.3.27), encoded by A0A0A8LA48_9SACH and A0A0A8LCY0_9SACH.
- 2-oxoadipic acid + L-glutamate -> 2-oxoglutarate + L-2-aminoadipate in the cytoplasm. 2-aminoadipate transaminase (EC 2.6.1.39, 2.6.1.57, 2.6.1.7), encoded by A0A0A8L7B9_9SACH or A0A0A8LC42_9SACH or A0A0A8LB13_9SACH.
- 2-oxoglutarate + H+ + L-glutamine + NADH -> 2 L-glutamate + NAD in the cytoplasm. glutamate synthase (NADH2) (EC 1.4.1.14), encoded by A0A0A8L7E4_9SACH.
- ATP + L-glutamate + tRNA(Glu) -> AMP + diphosphate + Glu-tRNA(Glu) in the cytoplasm. glutamyl-tRNA synthetase (EC 6.1.1.17), encoded by A0A0A8L0D4_9SACH.
- 3-(imidazol-4-yl)-2-oxopropyl dihydrogen phosphate + L-glutamate -> 2-oxoglutarate + L-histidinol phosphate in the cytoplasm. histidinol-phosphate transaminase (EC 2.6.1.9), encoded by A0A0A8L985_9SACH.
- 2-oxoglutarate + erythro-4-hydroxy-L-glutamic acid -> 4-hydroxy-2-oxoglutarate + L-glutamate in the cytoplasm. L-erythro-4-hydroxyglutamate:2-oxoglutarate aminotransferase (EC 2.6.1.1), encoded by A0A0A8LBA8_9SACH.
- H+ + L-allysine + L-glutamate + NADPH -> H2O + L-saccharopine + NADP(+) in the cytoplasm. saccharopine dehydrogenase (NADP, L-glutamate forming) (EC 1.5.1.10), encoded by A0A0A8L5I1_9SACH.
- H2O + L-saccharopine + NAD + 1.4775e-05 prot_A0A0A8L8N1 -> 2-oxoglutarate + H+ + L-lysine + NADH in the cytoplasm. saccharopine dehydrogenase (NAD, L-lysine forming) (No1), encoded by A0A0A8L8N1_9SACH.
- 2-oxoglutarate + L-phenylalanine -> keto-phenylpyruvate + L-glutamate in the cytoplasm. phenylalanine transaminase (EC 2.6.1.39, 2.6.1.57), encoded by A0A0A8LC42_9SACH.
- keto-phenylpyruvate + L-tryptophan -> indole-3-pyruvate + L-phenylalanine in the cytoplasm. tryptophan transaminase (EC 2.6.1.57, 2.6.1.7), encoded by A0A0A8L419_9SACH.
- H+ + indole-3-pyruvate -> CO2 + indol-3-ylacetaldehyde in the cytoplasm. indole-3-pyruvate decarboxylase (EC 4.1.1.-, 4.1.1.1, 4.1.1.43, 4.1.1.74), encoded by A0A0A8L9G3_9SACH.
- H+ + indol-3-ylacetaldehyde + NADH -> pmet_r_0186 in the cytoplasm. aldehyde dehydrogenase (tryptophol, NAD) (arm), encoded by A0A0A8L6F5_9SACH or A0A0A8LDF2_9SACH or A0A0A8LDF2_9SACH or A0A0A8LCQ6_9SACH or A0A0A8LDF2_9SACH.
- 8.0515e-06 prot_A0A0A8L6F5 + pmet_r_0186 -> NAD + tryptophol in the cytoplasm. aldehyde dehydrogenase (tryptophol, NAD) (No1), encoded by A0A0A8L6F5_9SACH.
- 8.0515e-06 prot_A0A0A8LDF2 + pmet_r_0186 -> NAD + tryptophol in the cytoplasm. aldehyde dehydrogenase (tryptophol, NAD) (No2), encoded by A0A0A8LDF2_9SACH.
- 8.0515e-06 prot_A0A0A8LCQ6 + pmet_r_0186 -> NAD + tryptophol in the cytoplasm. aldehyde dehydrogenase (tryptophol, NAD) (No3), encoded by A0A0A8LDF2_9SACH.
- L-phenylalanine + pyruvate -> keto-phenylpyruvate + L-alanine in the cytoplasm. phenylalanine transaminase (EC 2.6.1.57, 2.6.1.7), encoded by A0A0A8L419_9SACH.
- keto-phenylpyruvate + L-glutamate -> 2-oxoglutarate + L-phenylalanine in the cytoplasm. phenylalanine transaminase (reversible) (EC 2.6.1.39, 2.6.1.57), encoded by A0A0A8LC42_9SACH.
- 2-oxoglutarate + L-tryptophan -> indole-3-pyruvate + L-glutamate in the cytoplasm. tryptophan transaminase (EC 2.6.1.39, 2.6.1.57), encoded by A0A0A8LC42_9SACH.
- 3-(4-hydroxyphenyl)pyruvate + L-glutamate -> 2-oxoglutarate + L-tyrosine in the cytoplasm. tyrosine transaminase (EC 2.6.1.39, 2.6.1.57), encoded by A0A0A8LC42_9SACH.
- 2-oxoglutarate + L-2-aminoadipate -> 2-oxoadipic acid + L-glutamate in the cytoplasm. 2-aminoadipate transaminase (reversible) (EC 2.6.1.39, 2.6.1.57, 2.6.1.7), encoded by A0A0A8L7B9_9SACH or A0A0A8LC42_9SACH or A0A0A8LB13_9SACH.
- H+ + L-glutamate + 3.6075e-05 prot_A0A0A8L005 -> CO2 + gamma-aminobutyrate in the cytoplasm. glutamate decarboxylase (No1), encoded by A0A0A8L005_9SACH.
- L-glutamate + oxaloacetate -> pmet_r_0216_REV in the cytoplasm. aspartate transaminase (reversible) (arm), encoded by A0A0A8LBA8_9SACH or A0A0A8LCR1_9SACH.
- 4.8393e-07 prot_A0A0A8LBA8 + pmet_r_0216_REV -> 2-oxoglutarate + L-aspartate in the cytoplasm. aspartate transaminase (reversible) (No1), encoded by A0A0A8LBA8_9SACH.
- 2-oxoglutarate + L-tyrosine -> 3-(4-hydroxyphenyl)pyruvate + L-glutamate in the cytoplasm. tyrosine transaminase (reversible) (EC 2.6.1.39, 2.6.1.57), encoded by A0A0A8LC42_9SACH.
- 3-(4-hydroxyphenyl)pyruvate + L-alanine -> L-tyrosine + pyruvate in the cytoplasm. tyrosine transaminase (EC 2.6.1.57, 2.6.1.7), encoded by A0A0A8L419_9SACH.
- L-tyrosine + pyruvate -> 3-(4-hydroxyphenyl)pyruvate + L-alanine in the cytoplasm. tyrosine transaminase (reversible) (EC 2.6.1.57, 2.6.1.7), encoded by A0A0A8L419_9SACH.
- glyoxylate + L-alanine -> L-glycine + pyruvate in the cytoplasm. alanine glyoxylate aminotransferase (EC 2.6.1.44), encoded by A0A0A8LCD5_9SACH.
- 5-phosphoribosylamine + ATP + L-glycine -> 5-phospho-ribosyl-glycineamide + ADP + H+ + phosphate in the cytoplasm. phosphoribosylglycinamidine synthetase (EC 6.3.3.1, 6.3.4.13), encoded by A0A0A8L0E7_9SACH.
- 10-formyl-THF + 5-phospho-ribosyl-glycineamide -> 5'-phosphoribosyl-N-formylglycineamide + H+ + THF in the cytoplasm. glycinamide ribotide transformylase (EC 2.1.2.2), encoded by A0A0A8L6E9_9SACH.
- 5'-phosphoribosyl-N-formylglycineamide + ATP + H2O + L-glutamine -> 5'-phosphoribosyl-N-formylglycineamidine + ADP + H+ + L-glutamate + phosphate in the cytoplasm. 5'-phosphoribosylformyl glycinamidine synthetase (EC 6.3.5.3), encoded by A0A0A8L2R3_9SACH.
- 5'-phosphoribosyl-N-formylglycineamidine + ATP -> 5'-phosphoribosyl-5-aminoimidazole + ADP + 2 H+ + phosphate in the cytoplasm. phopshoribosylaminoimidazole synthetase (EC 6.3.3.1, 6.3.4.13), encoded by A0A0A8L0E7_9SACH.
- 5'-phosphoribosyl-5-aminoimidazole + ATP + CO2 + H2O + 6.9444e-06 prot_A0A0A8L598 -> ADP + H+ + phosphate + phosphoribosyl-carboxy-aminoimidazole in the cytoplasm. phosphoribosylaminoimidazole-carboxylase (No1), encoded by A0A0A8L598_9SACH.
- ATP + L-aspartate + phosphoribosyl-carboxy-aminoimidazole -> 5'-phosphoribosyl-4-(N-succinocarboxamide)-5-aminoimidazole + ADP + H+ + phosphate in the cytoplasm. phosphoribosyl amino imidazolesuccinocarbozamide synthetase (EC 6.3.2.6), encoded by A0A0A8L3Z9_9SACH.
- 5'-phosphoribosyl-4-(N-succinocarboxamide)-5-aminoimidazole + 0.00015964 prot_A0A0A8LCU6 -> AICAR + fumarate in the cytoplasm. adenylosuccinate lyase (AICAR) (No1), encoded by A0A0A8LCU6_9SACH.
- 10-formyl-THF + AICAR -> phosphoribosyl-formamido-carboxamide + THF in the cytoplasm. phosphoribosylaminoimidazolecarboxamide formyltransferase (EC 2.1.2.3, 3.5.4.10), encoded by A0A0A8LD31_9SACH.
- phosphoribosyl-formamido-carboxamide -> H2O + IMP in the cytoplasm. inosine monophosphate cyclohydrolase (EC 2.1.2.3, 3.5.4.10), encoded by A0A0A8LD31_9SACH.
- H2O + IMP -> phosphoribosyl-formamido-carboxamide in the cytoplasm. inosine monophosphate cyclohydrolase (reversible) (EC 2.1.2.3, 3.5.4.10), encoded by A0A0A8LD31_9SACH.
- phosphoribosyl-formamido-carboxamide + THF -> 10-formyl-THF + AICAR in the cytoplasm. phosphoribosylaminoimidazolecarboxamide formyltransferase (reversible) (EC 2.1.2.3, 3.5.4.10), encoded by A0A0A8LD31_9SACH.
- H2O + IMP + NAD + 0.0092593 prot_A0A0A8L261 -> H+ + NADH + xanthosine-5-phosphate in the cytoplasm. IMP dehydrogenase (No1), encoded by A0A0A8L261_9SACH.
- L-serine + THF -> pmet_r_0502 in the cytoplasm. glycine hydroxymethyltransferase (arm), encoded by A0A0A8LAT4_9SACH or A0A0A8LC16_9SACH.
- pmet_r_0502 + 1.8519e-05 prot_A0A0A8LAT4 -> 5,10-methylenetetrahydrofolate + H2O + L-glycine in the cytoplasm. glycine hydroxymethyltransferase (No1), encoded by A0A0A8LAT4_9SACH.
- 5,10-methylenetetrahydrofolate + H2O + L-glycine -> pmet_r_0502_REV in the cytoplasm. glycine hydroxymethyltransferase (reversible) (arm), encoded by A0A0A8LAT4_9SACH or A0A0A8LC16_9SACH.
- 1.7581e-05 prot_A0A0A8LAT4 + pmet_r_0502_REV -> L-serine + THF in the cytoplasm. glycine hydroxymethyltransferase (reversible) (No1), encoded by A0A0A8LAT4_9SACH.
- L-serine -> ammonium + pyruvate in the cytoplasm. L-serine deaminase (EC 4.3.1.17, 4.3.1.19), encoded by A0A0A8L363_9SACH or A0A0A8L7R4_9SACH.
- H+ + pyruvate -> acetaldehyde + CO2 in the cytoplasm. pyruvate decarboxylase (EC 4.1.1.-, 4.1.1.1, 4.1.1.43, 4.1.1.74), encoded by A0A0A8L9G3_9SACH.
- 2 acetaldehyde -> (R)-acetoin in the cytoplasm. acetaldehyde condensation (EC 4.1.1.-, 4.1.1.1, 4.1.1.43, 4.1.1.74), encoded by A0A0A8L9G3_9SACH.
- acetaldehyde + H+ + pyruvate -> (R)-acetoin + CO2 in the cytoplasm. pyruvate decarboxylase (acetoin-forming) (EC 4.1.1.-, 4.1.1.1, 4.1.1.43, 4.1.1.74), encoded by A0A0A8L9G3_9SACH.
- acetaldehyde + H+ + NADH -> ethanol + NAD in the cytoplasm. alcohol dehydrogenase, (acetaldehyde to ethanol) (EC 1.1.1.1), encoded by A0A0A8LDF2_9SACH or A0A0A8LDF2_9SACH or A0A0A8LCQ6_9SACH or A0A0A8LDF2_9SACH.
- ethanol + NAD -> acetaldehyde + H+ + NADH in the cytoplasm. alcohol dehydrogenase (ethanol to acetaldehyde) (EC 1.1.1.1), encoded by A0A0A8LDF2_9SACH or A0A0A8LDF2_9SACH or A0A0A8LCQ6_9SACH or A0A0A8LDF2_9SACH.
- acetaldehyde + H2O + NAD -> acetate + H+ + NADH in the cytoplasm. acetaldehyde dehydrogenase (EC 1.2.1.3), encoded by A0A0A8L4D1_9SACH or A0A0A8LAI3_9SACH or A0A0A8L867_9SACH or A0A0A8L498_9SACH or A0A0A8L6H4_9SACH or A0A0A8L7U3_9SACH.
- 1.7581e-05 prot_A0A0A8LC16 + pmet_r_0502_REV -> L-serine + THF in the cytoplasm. glycine hydroxymethyltransferase (reversible) (No2), encoded by A0A0A8LC16_9SACH.
- pmet_r_0502 + 1.8519e-05 prot_A0A0A8LC16 -> 5,10-methylenetetrahydrofolate + H2O + L-glycine in the cytoplasm. glycine hydroxymethyltransferase (No2), encoded by A0A0A8LC16_9SACH.
- fumarate + H2O -> (S)-malate in the cytoplasm. fumarase, cytoplasmic (EC 4.2.1.2), encoded by A0A0A8L308_9SACH.
- (S)-malate + NAD -> H+ + NADH + oxaloacetate in the cytoplasm. malate dehydrogenase, cytoplasmic (EC 1.1.1.37), encoded by A0A0A8L6J8_9SACH.
- ATP + oxaloacetate -> ADP + CO2 + phosphoenolpyruvate in the cytoplasm. phosphoenolpyruvate carboxykinase (EC 4.1.1.49), encoded by A0A0A8L0L8_9SACH.
- H2O + phosphoenolpyruvate -> 2-phospho-D-glyceric acid in the cytoplasm. enolase (reversible) (EC 4.2.1.11), encoded by A0A0A8L0Z1_9SACH.
- 2-phospho-D-glyceric acid -> pmet_r_0893_REV in the cytoplasm. phosphoglycerate mutase (reversible) (arm), encoded by A0A0A8L452_9SACH or A0A0A8L780_9SACH.
- 5.2411e-07 prot_A0A0A8L452 + pmet_r_0893_REV -> 3-phosphonato-D-glycerate(3-) in the cytoplasm. phosphoglycerate mutase (reversible) (No1), encoded by A0A0A8L452_9SACH.
- 3-phosphonato-D-glycerate(3-) + ATP + 7.8468e-07 prot_A0A0A8KZH6 -> 1,3-bisphospho-D-glycerate + ADP in the cytoplasm. phosphoglycerate kinase (reversible) (No1), encoded by A0A0A8KZH6_9SACH.
- 1,3-bisphospho-D-glycerate + H+ + NADH + 3.7742e-06 prot_A0A0A8LBQ8 -> glyceraldehyde 3-phosphate + NAD + phosphate in the cytoplasm. glyceraldehyde-3-phosphate dehydrogenase (reversible) (No1), encoded by A0A0A8LBQ8_9SACH.
- glyceraldehyde 3-phosphate + sedoheptulose 7-phosphate + 1.213e-05 prot_A0A0A8L603 -> D-erythrose 4-phosphate + D-fructose 6-phosphate in the cytoplasm. transaldolase (No1), encoded by A0A0A8L603_9SACH.
- D-erythrose 4-phosphate + H2O + phosphoenolpyruvate + 2.3742e-05 prot_A0A0A8LD49 -> 7-phospho-2-dehydro-3-deoxy-D-arabino-heptonic acid + phosphate in the cytoplasm. 3-deoxy-D-arabino-heptulosonate 7-phosphate synthetase (No1), encoded by A0A0A8LD49_9SACH.
- 7-phospho-2-dehydro-3-deoxy-D-arabino-heptonic acid -> 3-dehydroquinate + phosphate in the cytoplasm. 3-dehydroquinate synthase (EC 1.1.1.25, 2.5.1.19, 2.7.1.71, 4.2.1.10, 4.2.3.4), encoded by A0A0A8LD88_9SACH.
- 3-dehydroquinate -> 3-dehydroshikimate + H2O in the cytoplasm. 3-dehydroquinate dehydratase (EC 1.1.1.25, 2.5.1.19, 2.7.1.71, 4.2.1.10, 4.2.3.4), encoded by A0A0A8LD88_9SACH.
- 3-dehydroshikimate + H+ + NADPH -> NADP(+) + shikimate in the cytoplasm. shikimate dehydrogenase (EC 1.1.1.25, 2.5.1.19, 2.7.1.71, 4.2.1.10, 4.2.3.4), encoded by A0A0A8LD88_9SACH.
- isocitrate + NADP(+) -> pmet_r_0659 in the cytoplasm. isocitrate dehydrogenase (NADP) (arm), encoded by A0A0A8L1Q0_9SACH or A0A0A8LCA9_9SACH.
- pmet_r_0659 + 4.7646e-06 prot_A0A0A8L1Q0 -> 2-oxoglutarate + CO2 + NADPH in the cytoplasm. isocitrate dehydrogenase (NADP) (No1), encoded by A0A0A8L1Q0_9SACH.
- 2-oxoglutarate + L-aspartate -> pmet_r_0216 in the cytoplasm. aspartate transaminase (arm), encoded by A0A0A8LBA8_9SACH or A0A0A8LCR1_9SACH.
- pmet_r_0216 + 8.6266e-07 prot_A0A0A8LBA8 -> L-glutamate + oxaloacetate in the cytoplasm. aspartate transaminase (No1), encoded by A0A0A8LBA8_9SACH.
- (S)-3-methyl-2-oxopentanoate + L-glutamate + 2.584e-07 prot_A0A0A8L135 -> 2-oxoglutarate + L-isoleucine in the cytoplasm. isoleucine transaminase (reversible) (No1), encoded by A0A0A8L135_9SACH.
- 2-oxoglutarate + L-isoleucine + 2.584e-07 prot_A0A0A8L135 -> (S)-3-methyl-2-oxopentanoate + L-glutamate in the cytoplasm. isoleucine transaminase (No1), encoded by A0A0A8L135_9SACH.
- (S)-3-methyl-2-oxopentanoate + H+ -> 2-methylbutanal + CO2 in the cytoplasm. 3-methyl-2-oxopentanoate decarboxylase (EC 4.1.1.-, 4.1.1.1, 4.1.1.43, 4.1.1.74), encoded by A0A0A8L9G3_9SACH.
- 2-methylbutanal + H+ + NADPH -> 2-methylbutanol + NADP(+) in the cytoplasm. aldehyde dehydrogenase (2-methylbutanol, NADP) (EC 1.1.1.-, 1.1.1.2), encoded by A0A0A8L669_9SACH or A0A0A8L843_9SACH or A0A0A8LA43_9SACH.
- NADP(+) + prephenate + 1.0562e-05 prot_A0A0A8LAQ8 -> 3-(4-hydroxyphenyl)pyruvate + CO2 + NADPH in the cytoplasm. prephenate dehydrogenase (NADP) (No1), encoded by A0A0A8LAQ8_9SACH.
- 2-methylbutanal + H+ + NADH -> pmet_r_0166 in the cytoplasm. aldehyde dehydrogenase (2-methylbutanol, NAD) (arm), encoded by A0A0A8L6F5_9SACH or A0A0A8LDF2_9SACH or A0A0A8LDF2_9SACH or A0A0A8LCQ6_9SACH or A0A0A8LDF2_9SACH.
- pmet_r_0166 + 8.0515e-06 prot_A0A0A8L6F5 -> 2-methylbutanol + NAD in the cytoplasm. aldehyde dehydrogenase (2-methylbutanol, NAD) (No1), encoded by A0A0A8L6F5_9SACH.
- pmet_r_0166 + 8.0515e-06 prot_A0A0A8LDF2 -> 2-methylbutanol + NAD in the cytoplasm. aldehyde dehydrogenase (2-methylbutanol, NAD) (No2), encoded by A0A0A8LDF2_9SACH.
- pmet_r_0166 + 8.0515e-06 prot_A0A0A8LCQ6 -> 2-methylbutanol + NAD in the cytoplasm. aldehyde dehydrogenase (2-methylbutanol, NAD) (No3), encoded by A0A0A8LDF2_9SACH.
- 4-methyl-2-oxopentanoate + L-glutamate + 2.584e-07 prot_A0A0A8L135 -> 2-oxoglutarate + L-leucine in the cytoplasm. leucine transaminase (reversible) (No1), encoded by A0A0A8L135_9SACH.
- 2-oxoglutarate + L-leucine + 3.0933e-07 prot_A0A0A8L135 -> 4-methyl-2-oxopentanoate + L-glutamate in the cytoplasm. leucine transaminase (No1), encoded by A0A0A8L135_9SACH.
- 3-methyl-2-oxobutanoate + L-glutamate + 2.584e-07 prot_A0A0A8L135 -> 2-oxoglutarate + L-valine in the cytoplasm. valine transaminase (reversible) (No1), encoded by A0A0A8L135_9SACH.
- 2-oxoglutarate + ornithine + 6.4599e-05 prot_A0A0A8L256 -> L-glutamate + L-glutamic 5-semialdehyde in the cytoplasm. ornithine transaminase (No1), encoded by A0A0A8L256_9SACH.
- 2-oxoglutarate + L-valine + 2.2474e-07 prot_A0A0A8L135 -> 3-methyl-2-oxobutanoate + L-glutamate in the cytoplasm. valine transaminase (No1), encoded by A0A0A8L135_9SACH.
- 3-methyl-2-oxobutanoate + H+ -> CO2 + isobutyraldehyde in the cytoplasm. 3-methyl-2-oxobutanoate decarboxylase (EC 4.1.1.-, 4.1.1.1, 4.1.1.43, 4.1.1.74), encoded by A0A0A8L9G3_9SACH.
- H+ + isobutyraldehyde + NADPH -> isobutanol + NADP(+) in the cytoplasm. aldehyde dehydrogenase (isobutyl alcohol, NADP) (EC 1.1.1.2), encoded by A0A0A8LA43_9SACH.
- H+ + isobutyraldehyde + NADH -> pmet_r_0182 in the cytoplasm. aldehyde dehydrogenase (isobutyl alcohol, NAD) (arm), encoded by A0A0A8L6F5_9SACH or A0A0A8LDF2_9SACH or A0A0A8LDF2_9SACH or A0A0A8LCQ6_9SACH or A0A0A8LDF2_9SACH.
- 8.0515e-06 prot_A0A0A8L6F5 + pmet_r_0182 -> isobutanol + NAD in the cytoplasm. aldehyde dehydrogenase (isobutyl alcohol, NAD) (No1), encoded by A0A0A8L6F5_9SACH.
- 8.0515e-06 prot_A0A0A8LDF2 + pmet_r_0182 -> isobutanol + NAD in the cytoplasm. aldehyde dehydrogenase (isobutyl alcohol, NAD) (No2), encoded by A0A0A8LDF2_9SACH.
- 8.0515e-06 prot_A0A0A8LCQ6 + pmet_r_0182 -> isobutanol + NAD in the cytoplasm. aldehyde dehydrogenase (isobutyl alcohol, NAD) (No3), encoded by A0A0A8LDF2_9SACH.
- H+ + NADH + oxaloacetate -> (S)-malate + NAD in the cytoplasm. malate dehydrogenase, cytoplasmic (reversible) (EC 1.1.1.37), encoded by A0A0A8L6J8_9SACH.
- (S)-malate -> fumarate + H2O in the cytoplasm. fumarase, cytoplasmic (reversible) (EC 4.2.1.2), encoded by A0A0A8L308_9SACH.
- fumarate + L-arginine -> (N(omega)-L-arginino)succinic acid in the cytoplasm. argininosuccinate lyase (reversible) (EC 4.3.2.1), encoded by A0A0A8L0W7_9SACH or A0A0A8KYZ9_9SACH.
- (N(omega)-L-arginino)succinic acid -> fumarate + L-arginine in the cytoplasm. argininosuccinate lyase (EC 4.3.2.1), encoded by A0A0A8L0W7_9SACH or A0A0A8KYZ9_9SACH.
- AMP + fumarate + 0.00015964 prot_A0A0A8LCU6 -> adenylo-succinate in the cytoplasm. adenylosuccinate lyase (reversible) (No1), encoded by A0A0A8LCU6_9SACH.
- adenylo-succinate + 0.00015964 prot_A0A0A8LCU6 -> AMP + fumarate in the cytoplasm. adenylosuccinate lyase (No1), encoded by A0A0A8LCU6_9SACH.
- H2O + L-arginine + 5.1728e-07 prot_A0A0A8LAL4 -> ornithine + urea in the cytoplasm. arginase (No1), encoded by A0A0A8LAL4_9SACH.
- carbamoyl phosphate + ornithine -> H+ + L-citrulline + phosphate in the cytoplasm. ornithine carbamoyltransferase (EC 2.1.3.3), encoded by A0A0A8LD30_9SACH.
- ATP + L-aspartate + L-citrulline -> (N(omega)-L-arginino)succinic acid + AMP + diphosphate + H+ in the cytoplasm. argininosuccinate synthase (EC 6.3.4.5), encoded by A0A0A8L1U7_9SACH.
- (N(omega)-L-arginino)succinic acid + AMP + diphosphate + H+ -> ATP + L-aspartate + L-citrulline in the cytoplasm. argininosuccinate synthase (reversible) (EC 6.3.4.5), encoded by A0A0A8L1U7_9SACH.
- ATP + H2O + L-aspartate + L-glutamine -> AMP + diphosphate + H+ + L-asparagine + L-glutamate in the cytoplasm. asparagine synthase (glutamine-hydrolysing) (EC 6.3.5.4), encoded by A0A0A8L2M2_9SACH.
- H2O + L-asparagine -> ammonium + L-aspartate in the cytoplasm. L-asparaginase (EC 3.5.1.1), encoded by A0A0A8L479_9SACH.
- ATP + L-aspartate + 1.2237e-06 prot_A0A0A8LDV9 -> 4-phospho-L-aspartate + ADP in the cytoplasm. aspartate kinase (No1), encoded by A0A0A8LDV9_9SACH.
- 4-phospho-L-aspartate + H+ + NADPH -> L-aspartate 4-semialdehyde + NADP(+) + phosphate in the cytoplasm. aspartate-semialdehyde dehydrogenase (EC 1.2.1.11), encoded by A0A0A8L517_9SACH.
- H+ + L-aspartate 4-semialdehyde + NADH + 1.2302e-05 prot_A0A0A8L236 -> L-homoserine + NAD in the cytoplasm. homoserine dehydrogenase (NADH) (No1), encoded by A0A0A8L236_9SACH.
- ATP + L-homoserine -> ADP + H+ + O-phospho-L-homoserine in the cytoplasm. homoserine kinase (EC 2.7.1.39), encoded by A0A0A8L6N4_9SACH.
- H2O + O-phospho-L-homoserine -> L-threonine + phosphate in the cytoplasm. threonine synthase (EC 4.2.3.1), encoded by A0A0A8L2L0_9SACH.
- L-threonine -> 2-oxobutanoate + ammonium in the cytoplasm. L-threonine deaminase (EC 4.3.1.17, 4.3.1.19), encoded by A0A0A8L363_9SACH or A0A0A8L7R4_9SACH.
- L-threonine -> acetaldehyde + L-glycine in the cytoplasm. threonine aldolase (EC 4.1.2.48), encoded by A0A0A8KZ23_9SACH.
- H+ + L-aspartate 4-semialdehyde + NADPH + 1.2302e-05 prot_A0A0A8L236 -> L-homoserine + NADP(+) in the cytoplasm. homoserine dehydrogenase (NADP) (No1), encoded by A0A0A8L236_9SACH.
- H+ + ornithine -> CO2 + putrescine in the cytoplasm. ornithine decarboxylase (EC 4.1.1.17), encoded by A0A0A8L1L6_9SACH.
- pmet_r_0216 + 8.6266e-07 prot_A0A0A8LCR1 -> L-glutamate + oxaloacetate in the cytoplasm. aspartate transaminase (No2), encoded by A0A0A8LCR1_9SACH.
- pmet_r_0659 + 4.7646e-06 prot_A0A0A8LCA9 -> 2-oxoglutarate + CO2 + NADPH in the cytoplasm. isocitrate dehydrogenase (NADP) (No2), encoded by A0A0A8LCA9_9SACH.
- ATP + shikimate -> 3-phosphoshikimic acid + ADP + H+ in the cytoplasm. shikimate kinase (EC 1.1.1.25, 2.5.1.19, 2.7.1.71, 4.2.1.10, 4.2.3.4), encoded by A0A0A8LD88_9SACH.
- D-erythrose 4-phosphate + D-xylulose 5-phosphate + 2.851e-06 prot_A0A0A8L2H4 -> D-fructose 6-phosphate + glyceraldehyde 3-phosphate in the cytoplasm. transketolase 2 (No1), encoded by A0A0A8L2H4_9SACH.
- ATP + D-fructose 6-phosphate -> pmet_r_0886 in the cytoplasm. phosphofructokinase (arm), encoded by A0A0A8LB58_9SACH or A0A0A8LBX4_9SACH.
- pmet_r_0886 + 7.7809e-07 prot_A0A0A8LB58 -> ADP + D-fructose 1,6-bisphosphate + H+ in the cytoplasm. phosphofructokinase (No1), encoded by A0A0A8LB58_9SACH.
- D-fructose 1,6-bisphosphate + H2O -> D-fructose 6-phosphate + phosphate in the cytoplasm. fructose-bisphosphatase (EC 3.1.3.11), encoded by A0A0A8L508_9SACH.
- D-fructose 6-phosphate + 4.2735e-07 prot_A0A0A8L8B4 -> D-glucose 6-phosphate in the cytoplasm. glucose-6-phosphate isomerase (reversible) (No1), encoded by A0A0A8L8B4_9SACH.
- D-glucose 6-phosphate -> D-glucose 1-phosphate in the cytoplasm. phosphoglucomutase (EC 5.4.2.2), encoded by A0A0A8LCM3_9SACH.
- D-glucose 1-phosphate -> D-glucose 6-phosphate in the cytoplasm. phosphoglucomutase (reversible) (EC 5.4.2.2), encoded by A0A0A8LCM3_9SACH.
- D-glucose 6-phosphate + 2.7778e-07 prot_A0A0A8L8B4 -> D-fructose 6-phosphate in the cytoplasm. glucose-6-phosphate isomerase (No1), encoded by A0A0A8L8B4_9SACH.
- D-fructose 6-phosphate + 1.9701e-06 prot_A0A0A8L6Y3 -> D-mannose 6-phosphate in the cytoplasm. mannose-6-phosphate isomerase (reversible) (No1), encoded by A0A0A8L6Y3_9SACH.
- D-mannose 6-phosphate + 1.3889e-05 prot_A0A0A8L6Y3 -> D-fructose 6-phosphate in the cytoplasm. mannose-6-phosphate isomerase (No1), encoded by A0A0A8L6Y3_9SACH.
- D-erythrose 4-phosphate + D-fructose 6-phosphate + 1.213e-05 prot_A0A0A8L603 -> glyceraldehyde 3-phosphate + sedoheptulose 7-phosphate in the cytoplasm. transaldolase (reversible) (No1), encoded by A0A0A8L603_9SACH.
- dihydroxyacetone phosphate + glyceraldehyde 3-phosphate + 0.13889 prot_A0A0A8L633 -> D-fructose 1,6-bisphosphate in the cytoplasm. fructose-bisphosphate aldolase (reversible) (No1), encoded by A0A0A8L633_9SACH.
- D-fructose 1,6-bisphosphate + 4.3066e-06 prot_A0A0A8L633 -> dihydroxyacetone phosphate + glyceraldehyde 3-phosphate in the cytoplasm. fructose-bisphosphate aldolase (No1), encoded by A0A0A8L633_9SACH.
- dihydroxyacetone phosphate + H+ + NADH + 7.1225e-07 prot_A0A0A8L3Z2 -> glycerol 3-phosphate + NAD in the cytoplasm. glycerol-3-phosphate dehydrogenase (NAD) (No1), encoded by A0A0A8L3Z2_9SACH.
- dihydroxyacetone phosphate + 5.5556e-07 prot_A0A0A8LD68 -> glyceraldehyde 3-phosphate in the cytoplasm. triose-phosphate isomerase (No1), encoded by A0A0A8LD68_9SACH.
- glyceraldehyde 3-phosphate + sedoheptulose 7-phosphate + 2.851e-06 prot_A0A0A8L2H4 -> D-xylulose 5-phosphate + ribose-5-phosphate in the cytoplasm. transketolase 1 (reversible) (No1), encoded by A0A0A8L2H4_9SACH.
- D-xylulose 5-phosphate + ribose-5-phosphate + 2.851e-06 prot_A0A0A8L2H4 -> glyceraldehyde 3-phosphate + sedoheptulose 7-phosphate in the cytoplasm. transketolase 1 (No1), encoded by A0A0A8L2H4_9SACH.
- D-fructose 6-phosphate + glyceraldehyde 3-phosphate + 2.851e-06 prot_A0A0A8L2H4 -> D-erythrose 4-phosphate + D-xylulose 5-phosphate in the cytoplasm. transketolase 2 (reversible) (No1), encoded by A0A0A8L2H4_9SACH.
- D-erythrose 4-phosphate + dihydroxyacetone phosphate + 0.13889 prot_A0A0A8L633 -> sedoheptulose 1,7-bisphosphate in the cytoplasm. sedoheptulose 1,7-bisphosphate D-glyceraldehyde-3-phosphate-lyase (reversible) (No1), encoded by A0A0A8L633_9SACH.
- sedoheptulose 1,7-bisphosphate -> phosphate + sedoheptulose 7-phosphate in the cytoplasm. sedoheptulose bisphosphatase (EC 3.1.3.37), encoded by A0A0A8L9J1_9SACH.
- ATP + sedoheptulose 7-phosphate -> pmet_r_0887 in the cytoplasm. phosphofructokinase (s7p) (arm), encoded by A0A0A8LB58_9SACH or A0A0A8LBX4_9SACH.
- 7.7809e-07 prot_A0A0A8LB58 + pmet_r_0887 -> ADP + H+ + sedoheptulose 1,7-bisphosphate in the cytoplasm. phosphofructokinase (s7p) (No1), encoded by A0A0A8LB58_9SACH.
- sedoheptulose 1,7-bisphosphate + 0.092593 prot_A0A0A8L633 -> D-erythrose 4-phosphate + dihydroxyacetone phosphate in the cytoplasm. sedoheptulose 1,7-bisphosphate D-glyceraldehyde-3-phosphate-lyase (No1), encoded by A0A0A8L633_9SACH.
- D-glyceraldehyde + dihydroxyacetone phosphate + 0.13889 prot_A0A0A8L633 -> D-fructose 1-phosphate in the cytoplasm. D-fructose 1-phosphate D-glyceraldehyde-3-phosphate-lyase (reversible) (No1), encoded by A0A0A8L633_9SACH.
- D-fructose 1-phosphate + 4.5687e-05 prot_A0A0A8L633 -> D-glyceraldehyde + dihydroxyacetone phosphate in the cytoplasm. D-fructose 1-phosphate D-glyceraldehyde-3-phosphate-lyase (No1), encoded by A0A0A8L633_9SACH.
- 7.7809e-07 prot_A0A0A8LBX4 + pmet_r_0887 -> ADP + H+ + sedoheptulose 1,7-bisphosphate in the cytoplasm. phosphofructokinase (s7p) (No2), encoded by A0A0A8LBX4_9SACH.
- D-xylulose 5-phosphate + 2.1368e-07 prot_A0A0A8L9J5 -> D-ribulose 5-phosphate in the cytoplasm. ribulose 5-phosphate 3-epimerase (reversible) (No1), encoded by A0A0A8L9J5_9SACH.
- D-ribulose 5-phosphate + 3.9683e-05 prot_A0A0A8L0J2 -> 2-hydroxy-3-oxobutyl phosphate + formate + H+ in the cytoplasm. 3,4-dihydroxy-2-butanone-4-phosphate synthase (No1), encoded by A0A0A8L0J2_9SACH.
- 2-hydroxy-3-oxobutyl phosphate + 5-amino-6-(D-ribitylamino)uracil + 0.003655 prot_A0A0A8L7M1 -> 6,7-dimethyl-8-(1-D-ribityl)lumazine + 2 H2O + phosphate in the cytoplasm. riboflavin synthase (No1), encoded by A0A0A8L7M1_9SACH.
- 2 6,7-dimethyl-8-(1-D-ribityl)lumazine -> 5-amino-6-(D-ribitylamino)uracil + riboflavin in the cytoplasm. riboflavin synthase (EC 2.5.1.9), encoded by A0A0A8L6S4_9SACH.
- D-ribulose 5-phosphate + 2.1368e-07 prot_A0A0A8L9J5 -> D-xylulose 5-phosphate in the cytoplasm. ribulose 5-phosphate 3-epimerase (No1), encoded by A0A0A8L9J5_9SACH.
- glyceraldehyde 3-phosphate + 1.6633e-08 prot_A0A0A8LD68 -> dihydroxyacetone phosphate in the cytoplasm. triose-phosphate isomerase (reversible) (No1), encoded by A0A0A8LD68_9SACH.
- ribose-5-phosphate -> alpha-D-ribose 1-phosphate(2-) in the cytoplasm. phosphopentomutase (reversible) (EC 5.4.2.2, 5.4.2.7), encoded by A0A0A8LCM3_9SACH or A0A0A8L5H9_9SACH.
- alpha-D-ribose 1-phosphate(2-) -> ribose-5-phosphate in the cytoplasm. phosphopentomutase (EC 5.4.2.2, 5.4.2.7), encoded by A0A0A8LCM3_9SACH or A0A0A8L5H9_9SACH.
- ribose-5-phosphate -> D-ribulose 5-phosphate in the cytoplasm. ribose-5-phosphate isomerase (reversible) (EC 5.3.1.6), encoded by A0A0A8LB81_9SACH.
- alpha-D-ribose 1-phosphate(2-) + guanine + 1.7581e-06 prot_A0A0A8L4X7 -> guanosine + phosphate in the cytoplasm. guanosine phosphorylase (reversible) (No1), encoded by A0A0A8L4X7_9SACH.
- guanosine + phosphate + 4.7081e-06 prot_A0A0A8L4X7 -> alpha-D-ribose 1-phosphate(2-) + guanine in the cytoplasm. guanosine phosphorylase (No1), encoded by A0A0A8L4X7_9SACH.
- alpha-D-ribose 1-phosphate(2-) + hypoxanthine + 2.1872e-06 prot_A0A0A8L4X7 -> inosine + phosphate in the cytoplasm. inosine phosphorylase (reversible) (No1), encoded by A0A0A8L4X7_9SACH.
- inosine + phosphate + 2.3343e-06 prot_A0A0A8L4X7 -> alpha-D-ribose 1-phosphate(2-) + hypoxanthine in the cytoplasm. inosine phosphorylase (No1), encoded by A0A0A8L4X7_9SACH.
- hypoxanthine + PRPP -> diphosphate + IMP in the cytoplasm. hypoxanthine phosphoribosyltransferase (Hypoxanthine) (EC 2.4.2.8), encoded by A0A0A8L1T6_9SACH.
- guanine + PRPP -> diphosphate + GMP in the cytoplasm. guanine phosphoribosyltransferase (EC 2.4.2.8), encoded by A0A0A8L1T6_9SACH.
- D-mannose 6-phosphate + 2.775e-05 prot_A0A0A8L3R8 -> D-mannose 1-phosphate in the cytoplasm. phosphomannomutase (reversible) (No1), encoded by A0A0A8L3R8_9SACH.
- D-mannose 1-phosphate + GTP + H+ -> diphosphate + GDP-alpha-D-mannose in the cytoplasm. mannose-1-phosphate guanylyltransferase (EC 2.7.7.13), encoded by A0A0A8L822_9SACH.
- D-mannose 1-phosphate + 6.3131e-05 prot_A0A0A8L3R8 -> D-mannose 6-phosphate in the cytoplasm. phosphomannomutase (No1), encoded by A0A0A8L3R8_9SACH.
- pmet_r_0886 + 7.7809e-07 prot_A0A0A8LBX4 -> ADP + D-fructose 1,6-bisphosphate + H+ in the cytoplasm. phosphofructokinase (No2), encoded by A0A0A8LBX4_9SACH.
- 5.2411e-07 prot_A0A0A8L780 + pmet_r_0893_REV -> 3-phosphonato-D-glycerate(3-) in the cytoplasm. phosphoglycerate mutase (reversible) (No2), encoded by A0A0A8L780_9SACH.
- ADP + H+ + phosphoenolpyruvate + 1.1973e-06 prot_A0A0A8LDP4 -> ATP + pyruvate in the cytoplasm. pyruvate kinase (No1), encoded by A0A0A8LDP4_9SACH.
- keto-phenylpyruvate + L-alanine -> L-phenylalanine + pyruvate in the cytoplasm. phenylalanine transaminase (reversible) (EC 2.6.1.57, 2.6.1.7), encoded by A0A0A8L419_9SACH.
- 4.8393e-07 prot_A0A0A8LCR1 + pmet_r_0216_REV -> 2-oxoglutarate + L-aspartate in the cytoplasm. aspartate transaminase (reversible) (No2), encoded by A0A0A8LCR1_9SACH.
- H2O + L-histidinol phosphate + 6.6138e-07 prot_A0A0A8KZ90 -> L-histidinol + phosphate in the cytoplasm. histidinol-phosphatase (No1), encoded by A0A0A8KZ90_9SACH.
- H2O + L-histidinol + 2 NAD + 7.9365e-06 prot_A0A0A8L3G2 -> 3 H+ + L-histidine + 2 NADH in the cytoplasm. histidinol dehydrogenase (No1), encoded by A0A0A8L3G2_9SACH.
- ATP + H+ + L-2-aminoadipate + NADPH -> AMP + diphosphate + L-allysine + NADP(+) in the cytoplasm. L-aminoadipate-semialdehyde dehydrogenase (NADPH) (EC 1.2.1.31, 1.2.1.95, 2.7.8.7), encoded by A0A0A8L2M4_9SACH and A0A0A8L691_9SACH.
- chorismate + 7.6947e-07 prot_A0A0A8L2J4 -> prephenate in the cytoplasm. chorismate mutase (No1), encoded by A0A0A8L2J4_9SACH.
- H+ + prephenate -> CO2 + H2O + keto-phenylpyruvate in the cytoplasm. prephenate dehydratase (EC 4.2.1.51), encoded by A0A0A8L825_9SACH.
- 5.2411e-07 prot_A0A0A8L780 + pmet_r_0893 -> 2-phospho-D-glyceric acid in the cytoplasm. phosphoglycerate mutase (No2), encoded by A0A0A8L780_9SACH.
- ATP + PRPP -> 5-phosphoribosyl-ATP + diphosphate in the cytoplasm. ATP phosphoribosyltransferase (EC 2.4.2.17), encoded by A0A0A8LDV6_9SACH.
- 5-phosphoribosyl-ATP + H2O + 7.9365e-06 prot_A0A0A8L3G2 -> 1-(5-phosphoribosyl)-5'-AMP + diphosphate + H+ in the cytoplasm. phosphoribosyl-ATP pyrophosphatase (No1), encoded by A0A0A8L3G2_9SACH.

Subsystem: Biosynthesis of secondary metabolites